AGORA2 Staphylococcus aureus M0288: Valine, leucine, and isoleucine metabolism
Organism: Staphylococcus aureus M0288
33 reactions and 26 genes.

1. (S)-2-methylbutanoyl-CoA:enzyme N6-(dihydrolipoyl)lysine S-(2-methylbutanoyl)transferase, EC 2.3.1.168
   2-methylbutanoyl-CoA(4-) + dihydrolipoamide <=> S-(2-Methylbutanoyl)-dihydrolipoamide + CoA  (cytosol)
   Genes: B960_RS09300

2. 3-methylbutanoyl-CoA:enzyme N6-(dihydrolipoyl)lysine, EC 2.3.1.168
   dihydrolipoamide + Isovaleryl-CoA <=> S-(2-Methylbutanoyl)-dihydrolipoamide + CoA  (cytosol)
   Genes: B960_RS09300

3. LPAMMBT2, EC 1.2.4.4
   2-Methyl-1-hydroxybutyl-TPP + lipoamide <=> S-(2-Methylbutanoyl)-dihydrolipoamide + Thiamine diphosphate  (cytosol)
   Genes: B960_RS09305 and B960_RS09310

4. Branched-chain alpha-keto acid dehydrogenase, E1 component, beta subunit (EC 1.2.4.4)
   3-methyl-2-oxobutanoate + H+ + Thiamine diphosphate => 2-Methyl-1-hydroxypropyl-TPP + CO2  (cytosol)
   Genes: B960_RS09305 and B960_RS09310

5. LPAMMPT, EC 1.2.4.4
   2-Methyl-1-hydroxypropyl-TPP + lipoamide <=> S-(2-Methylpropanoyl)-dihydrolipoamide + Thiamine diphosphate  (cytosol)
   Genes: B960_RS09310 and B960_RS09305

6. 2-methylpropanoyl-coa[c]:enzyme N6-(dihydrolipoyl)lysine, EC 2.3.1.168
   dihydrolipoamide + isobutyryl-CoA(4-) <=> S-(2-Methylpropanoyl)-dihydrolipoamide + CoA  (cytosol)
   Genes: B960_RS09300

7. 3 methyl 2 oxopentanoate decarboxylase, EC 1.2.4.4
   3-methyl-2-oxopentanoate + H+ + Thiamine diphosphate => 2-Methyl-1-hydroxybutyl-TPP + CO2  (cytosol)
   Genes: B960_RS09310 and B960_RS09305

8. 4-methyl-2-oxopentanoate decarboxylase, EC 1.2.4.4
   4-methyl-2-oxopentanoate + H+ + Thiamine diphosphate => 3-Methyl-1-hydroxybutyl-TPP + CO2  (cytosol)
   Genes: B960_RS09305 and B960_RS09310

9. LPAMMBT, EC 1.2.4.4
   3-Methyl-1-hydroxybutyl-TPP + lipoamide <=> S-(3-Methylbutanoyl)-dihydrolipoamide + Thiamine diphosphate  (cytosol)
   Genes: B960_RS09305 and B960_RS09310

10. (S)-2-Aceto-2-hydroxybutanoate pyruvate-lyase (carboxylating), EC 2.2.1.6
   2-Oxobutanoate + Hydroxy ethyl Thiamin diphosphate <=> (S)-2-Aceto-2-hydroxybutanoate + Thiamine diphosphate  (cytosol)
   Genes: 1224927.3.1583_6.peg or 1224927.3.1584_7.peg

11. (S)-2-Aceto-2-hydroxybutanoate isomerase, EC 1.1.1.86, 5.4.99.3
   (S)-2-Aceto-2-hydroxybutanoate <=> (R)-3-Hydroxy-3-methyl-2-oxopentanoate  (cytosol)
   Genes: B960_RS12140

12. (R)-2,3-Dihydroxy-3-methylpentanoate:NADP+ oxidoreductase, EC 1.1.1.86
   (R)-2,3-Dihydroxy-3-methylpentanoate + NADP+ <=> (R)-3-Hydroxy-3-methyl-2-oxopentanoate + H+ + NADPH  (cytosol)
   Genes: B960_RS12140

13. ketol-acid reductoisomerase (2-Acetolactate), EC 1.1.1.86
   (S)-2-Aceto-2-hydroxybutanoate + H+ + NADPH <=> (R)-2,3-Dihydroxy-3-methylpentanoate + NADP+  (cytosol)
   Genes: 1224927.3.1585.peg

14. Dihydroxy-acid dehydratase (2,3-dihydroxy-3-methylpentanoate), EC 4.2.1.9
   (R)-2,3-Dihydroxy-3-methylpentanoate => 3-methyl-2-oxopentanoate + H2O  (cytosol)
   Genes: 1224927.3.1582.peg

15. Isoleucine Transaminase, EC 2.6.1.42
   2-Oxoglutarate + L-isoleucine <=> 3-methyl-2-oxopentanoate + L-glutamate  (cytosol)
   Genes: 1224927.3.38_18.peg

16. Leucine Transaminase, EC 2.6.1.42, 2.6.1.6, 2.6.1.67
   2-Oxoglutarate + L-leucine <=> 4-methyl-2-oxopentanoate + L-glutamate  (cytosol)
   Genes: 1224927.3.38_18.peg

17. Valine Transaminase, EC 2.6.1.42, 2.6.1.6
   2-Oxoglutarate + L-valine <=> 3-methyl-2-oxobutanoate + L-glutamate  (cytosol)
   Genes: 1224927.3.38_18.peg

18. 3-methyl-2-oxobutanoate synthase, EC 2.3.3.13, 4.1.3.12
   3-Carboxy-3-hydroxy-4-methylpentanoate + CoA + H+ <=> 3-methyl-2-oxobutanoate + Acetyl-CoA + H2O  (cytosol)
   Genes: 1224927.3.1586.peg

19. pyruvatethiamin diphosphate acetaldehydetransferase, EC 2.2.1.6
   H+ + Pyruvate + Thiamine diphosphate => CO2 + Hydroxy ethyl Thiamin diphosphate  (cytosol)
   Genes: B960_RS16260 or (B960_RS12130 and B960_RS12135) or B960_RS12945 or (B960_RS06900 and B960_RS06895)

20. 2-Acetolactate pyruvate-lyase (carboxylating), EC 2.2.1.6
   (S)-2-Acetolactate + Thiamine diphosphate <=> Hydroxy ethyl Thiamin diphosphate + Pyruvate  (cytosol)
   Genes: 1224927.3.1583_6.peg or 1224927.3.1584_7.peg

21. Lipoamide synthase, EC 1.2.4.1
   S-Acetyldihydrolipoamide + Thiamine diphosphate => Hydroxy ethyl Thiamin diphosphate + lipoamide  (cytosol)
   Genes: B960_RS06900 and B960_RS06895

22. (S)-2-methylbutanoyl-CoA:oxygen 2,3-oxidoreductase, EC 1.3.8.1
   2 2-methylbutanoyl-CoA(4-) + O2 => 2 2-methylcrotonoyl-CoA(4-) + 2 H2O  (cytosol)
   Genes: B960_RS16195 or B960_RS13310

23. dihydroxy-acid dehydratase (2,3-dihydroxy-3-methylbutanoate), EC 4.2.1.9
   (R)-2,3-Dihydroxy-3-methylbutanoate => 3-methyl-2-oxobutanoate + H2O  (cytosol)
   Genes: 1224927.3.1582.peg

24. 3 hydroxyisobutyrate dehydrogenase, EC 1.1.1.31
   3-hydroxy-2-methylpropanoate + NAD+ => 2-methyl-3-oxopropanoate + H+ + NADH  (cytosol)
   Genes: B960_RS13615 or B960_RS16475

25. (2R,3S)-3-methylmalate:NAD+ oxidoreductase
   D-erythro-3-Methylmalate + NAD+ => 2-Oxobutanoate + CO2 + NADH  (cytosol)
   Genes: 1224927.3.1587.peg

26. 3-isopropylmalate dehydrogenase (EC 1.1.1.85)
   3-Carboxy-2-hydroxy-4-methylpentanoate + NAD+ <=> 3-Carboxy-4-methyl-2-oxopentanoate + H+ + NADH  (cytosol)
   Genes: 1224927.3.1587.peg

27. 2-Oxo-4-methyl-3-carboxypentanoate decarboxylation, EC 1.1.1.85
   3-Carboxy-4-methyl-2-oxopentanoate + H+ => 4-methyl-2-oxopentanoate + CO2  (cytosol)

28. 3-isopropylmalate dehydratase, EC 4.2.1.33
   3-Carboxy-2-hydroxy-4-methylpentanoate <=> 2-Isopropylmaleate + H2O  (cytosol)
   Genes: 1224927.3.1588_15.peg or 1224927.3.1589_16.peg

29. 2-isopropylmalate hydratase, EC 4.2.1.33
   2-Isopropylmaleate + H2O <=> 3-Carboxy-3-hydroxy-4-methylpentanoate  (cytosol)
   Genes: 1224927.3.1588_15.peg or 1224927.3.1589_16.peg

30. ketol-acid reductoisomerase (2,3-dihydroxy-3-methylbutanoate), EC 1.1.1.86
   (R)-2,3-Dihydroxy-3-methylbutanoate + NADP+ <=> (S)-2-Acetolactate + H+ + NADPH  (cytosol)
   Genes: 1224927.3.1585.peg

31. (S)-2-Acetolactate isomerase, EC 5.4.99.3, 1.1.1.86
   (S)-2-Acetolactate <=> 2-Oxo-3-hydroxyisovalerate  (cytosol)
   Genes: 1224927.3.1585.peg

32. ketol-acid reductoisomerase (2,3-dihydroxy-3-methylbutanoate), EC 1.1.1.86
   (R)-2,3-Dihydroxy-3-methylbutanoate + NADP+ <=> 2-Oxo-3-hydroxyisovalerate + H+ + NADPH  (cytosol)
   Genes: 1224927.3.1585.peg

33. 2-Methylacetyl-CoA thiolase, EC 2.3.1.16
   2-methylacetoacetyl-CoA(4-) + CoA => Acetyl-CoA + Propanoyl-CoA  (cytosol)
   Genes: B960_RS16470 or B960_RS04430 or B960_RS17065